# Glutathione metabolism - Brucella abortus bv. 2 86/8/59
KEGG pathway babo00480
Organism: Brucella abortus bv. 2 86/8/59 (Prokaryotes > Bacteria > Alphaproteobacteria > Brucella)
Derived from the reference map by orthology, which does not show that the pathway is active here.
Class: Metabolism > Metabolism of other amino acids

Glutathione biosynthesis, glutamate => glutathione (module M00118, complete in this genome)
1. L-Glutamate => gamma-L-Glutamyl-L-cysteine. ATP + L-Glutamate + L-Cysteine <=> ADP + Orthophosphate + gamma-L-Glutamyl-L-cysteine (R00894, EC 6.3.2.2). Catalysed by glutamate---cysteine ligase: DK55_2462.
2. gamma-L-Glutamyl-L-cysteine => Glutathione. ATP + gamma-L-Glutamyl-L-cysteine + Glycine <=> ADP + Orthophosphate + Glutathione (R00497, EC 6.3.2.3). Catalysed by glutathione synthase: gshB (DK55_2065).

Further reactions
* 5-Oxoproline => L-Glutamate. ATP + 5-Oxoproline + 2 H2O <=> ADP + Orthophosphate + L-Glutamate (R00251, EC 3.5.2.9). Catalysed by 5-oxoprolinase (ATP-hydrolysing): DK55_2537.
* NADPH + Glutathione disulfide => NADP+ + Glutathione. 2 Glutathione + NADP+ <=> Glutathione disulfide + NADPH + H+ (R00115, EC 1.8.1.7). Catalysed by glutathione reductase (NADPH): gor (DK55_1017).
* Cys-Gly => Glycine + L-Cysteine. Cys-Gly + H2O <=> L-Cysteine + Glycine (R00899, EC 3.4.11.1, 3.4.11.2). Catalysed by leucyl aminopeptidase: DK55_19, DK55_709; aminopeptidase N: pepN (DK55_644).
* RX + Glutathione => R-S-Glutathione. RX + Glutathione <=> Halide + R-S-Glutathione (R03522, EC 2.5.1.18). Catalysed by glutathione S-transferase: DK55_1473, gst (DK55_2226), DK55_2946, DK55_722.
* R-S-Cysteinylglycine => S-Substituted L-cysteine + Glycine. R-S-Cysteinylglycine + H2O <=> S-Substituted L-cysteine + Glycine (R04951, EC 3.4.11.1, 3.4.11.2). Catalysed by leucyl aminopeptidase: DK55_19, DK55_709; aminopeptidase N: pepN.
* Glutathione <=> Cys-Gly + 5-Oxoproline (R11861, EC 4.3.2.7). Catalysed by glutathione-specific gamma-glutamylcyclotransferase: DK55_1926.
* Glutathione => Glutathione disulfide. 2 Glutathione + ROOH <=> Glutathione disulfide + H2O + ROH (R12578, EC 1.11.1.27). Catalysed by glutaredoxin/glutathione-dependent peroxiredoxin: DK55_510.
* NADP+ => NADPH. Isocitrate + NADP+ <=> 2-Oxoglutarate + CO2 + NADPH + H+ (R00267, EC 1.1.1.42). Catalysed by isocitrate dehydrogenase: DK55_1199.
* NADP+ => NADPH. 6-Phospho-D-gluconate + NADP+ <=> D-Ribulose 5-phosphate + CO2 + NADPH + H+ (R01528, EC 1.1.1.44). Catalysed by 6-phosphogluconate dehydrogenase: gnd (DK55_2106).
* NADP+ => NADPH. beta-D-Glucose 6-phosphate + NADP+ <=> D-Glucono-1,5-lactone 6-phosphate + NADPH + H+ (R02736, EC 1.1.1.363, 1.1.1.49). Catalysed by glucose-6-phosphate 1-dehydrogenase: zwf (DK55_2447).
* L-Ornithine => Putrescine. L-Ornithine <=> Putrescine + CO2 (R00670, EC 4.1.1.17). Catalysed by ornithine decarboxylase: DK55_2096.

Modules complete in this genome
* Glutathione biosynthesis, glutamate => glutathione (M00118)
